purine metabolism in Caenorhabditis elegans
Subsystem of mergedModel (LewisLabUCSD/celegans_reconciliation), a genome-scale metabolic model of Caenorhabditis elegans. It holds 83 reactions and 44 genes.

1. 3′(2′),5′-bisphosphate nucleotidase (R_BPNT_c), EC 3.1.3.7, 3.1.3.97
   Adenosine 3,5-bisphosphate + H2O -> Phosphate + AMP  (cytosol)
   Genes: gpap-1 [WBGene00012390]
   Note: Synonyms: 3prime-phosphoadenylylsulfate 3prime-phosphatase, phosphoadenylate 3prime-nucleotidase,                          3prime(2prime),5prime-bisphosphonucleoside 3prime(2prime)-phosphohydrolase
proteins: MONOMER909-4033
citations:

2. Nucleoside-diphosphate kinase (R_GDP_KIN_RXN_m)
   ATP + GDP -> H+ + GTP + ADP  (mitochondrion)
   Genes: (R05G6.5 [WBGene00019899]) or (Y48G8AL.15 [WBGene00021692])
   Note: Synonyms: NDK, Nucleoside diphosphokinase, Nucleoside 5'-diphosphate phosphotransferase
proteins: R05G6.5, Y48G8AL.15
citations:

3. Nucleoside-diphosphate kinase (R_GDP_KIN_RXN_c)
   ATP + GDP -> H+ + GTP + ADP  (cytosol)
   Genes: (R05G6.5 [WBGene00019899]) or (F55A3.6 [WBGene00018851]) or (ndk-1 [WBGene00009119]) or (Y48G8AL.15 [WBGene00021692])
   Note: Synonyms: NDK, Nucleoside diphosphokinase, Nucleoside 5'-diphosphate phosphotransferase
proteins: R05G6.5, F55A3.6, F25H2.5, Y48G8AL.15
citations:

4. Nucleoside-diphosphate kinase (R_GDP_KIN_RXN_n)
   ATP + GDP -> H+ + GTP + ADP  (nucleus)
   Genes: (R05G6.5 [WBGene00019899]) or (ndk-1 [WBGene00009119]) or (Y48G8AL.15 [WBGene00021692])
   Note: Synonyms: NDK, Nucleoside diphosphokinase, Nucleoside 5'-diphosphate phosphotransferase
proteins: R05G6.5, F25H2.5, Y48G8AL.15
citations:

5. RXN909 243 c (R_RXN909_243_c)
   dIDP + ATP -> H+ + dITP + ADP  (cytosol)
   Genes: ndk-1 [WBGene00009119]
   Note: Synonyms: none
proteins: F25H2.5
citations:

6. 2'-Deoxyinosine-5'-triphosphate pyrophosphohydrolase (R_RXN909_6_c)
   H2O + dITP <-> dIMP + Diphosphate  (cytosol)
   Genes: hap-1 [WBGene00001823]
   Note: Synonyms: none
proteins: ZC395.7
citations:

7. RXN909 243 n (R_RXN909_243_n)
   dIDP + ATP -> H+ + dITP + ADP  (nucleus)
   Genes: ndk-1 [WBGene00009119]
   Note: Synonyms: none
proteins: F25H2.5
citations:

8. 2'-Deoxyinosine-5'-triphosphate pyrophosphohydrolase (R_RXN909_6_n)
   H2O + dITP <-> dIMP + Diphosphate  (nucleus)
   Genes: hap-1 [WBGene00001823]
   Note: Synonyms: none
proteins: ZC395.7
citations:

9. AMP-5'-nucleotidase (R_NTD7_c), EC 3.1.3.5
   H2O + AMP <-> Phosphate + Adenosine  (cytosol)
   Genes: Y10G11A.1 [WBGene00012423]
   Note: Synonyms: none
proteins: Y10G11A.1
citations:

10. Adenosine kinase (R_ADNK1_c), EC 2.7.1.20, 2.7.1.74
   ATP + Adenosine -> 2 H+ + AMP + ADP  (cytosol)
   Genes: adk-1 [WBGene00011128]
   Note: Synonyms: none
proteins: R07H5.8
citations:

11. Adenosine deaminase (R_ADA_c), EC 3.5.4.4
   H2O + Adenosine -> ammonia + Inosine  (cytosol)
   Genes: (adah-1 [WBGene00015551]) or (adr-1 [WBGene00000079]) or (adr-2 [WBGene00000080]) or (D2005.1 [WBGene00008397]) or (W01A8.7 [WBGene00044764])
   Note: Synonyms: Adenosine aminohydrolase
proteins: MONOMER909-2201, MONOMER909-4368, T20H4.4, D2005.1, W01A8.7
citations:

12. PUNP5 c (R_PUNP5_c), EC 2.4.2.1, 2.4.2.15
   Phosphate + Inosine <-> alpha-D-Ribose 1-phosphate + Hypoxanthine  (cytosol)
   Genes: pnp-1 [WBGene00019298]
   Note: Synonyms: none
proteins: K02D7.1
citations:

13. Hypoxanthine phosphoribosyltransferase (R_HXPRT_c), EC 2.4.2.8
   Diphosphate + IMP <-> 5-Phospho-alpha-D-ribose 1-diphosphate + Hypoxanthine  (cytosol)
   Genes: hprt-1 [WBGene00013690]
   Note: Synonyms: Guanine phosphoribosyltransferase, Transphosphoribosidase, IMP diphosphorylase, IMP pyrophosphorylase, HGPRTase,                          Hypoxanthine-guanine phosphoribosyltransferase
proteins: Y105E8B.5
citations:

14. DEOXYINOPHOSPHOR RXN c (R_DEOXYINOPHOSPHOR_RXN_c)
   Phosphate + Deoxyinosine <-> Hypoxanthine + 2-Deoxy-D-ribose 1-phosphate  (cytosol)
   Genes: pnp-1 [WBGene00019298]
   Note: Synonyms: none
proteins: K02D7.1
citations:

15. DEOXYADENPHOSPHOR RXN c (R_DEOXYADENPHOSPHOR_RXN_c)
   Adenine + 2-Deoxy-D-ribose 1-phosphate <-> Phosphate + 2-deoxyadenosine  (cytosol)
   Genes: pnp-1 [WBGene00019298]
   Note: Synonyms: none
proteins: K02D7.1
citations:

16. RXN909 247 c (R_RXN909_247_c)
   Phosphate + 2-deoxyadenosine -> H2O + dAMP  (cytosol)
   Genes: (ntfc-1 [WBGene00022201]) or (Y10G11A.1 [WBGene00012423])
   Note: Synonyms: none
proteins: MONOMER909-874, Y10G11A.1
citations:

17. RXN909 248 c (R_RXN909_248_c)
   dAMP + ATP -> H+ + dADP + ADP  (cytosol)
   Genes: (F38B2.4 [WBGene00009531]) or (let-754 [WBGene00002879])
   Note: Synonyms: none
proteins: F38B2.4, C29E4.8
citations:

18. RNDR1 c (R_RNDR1_c), EC 1.17.4.1
   H2O + dADP + Oxidized thioredoxin <-> ADP + 2 Reduced thioredoxin  (cytosol)
   Genes: rnr-1 [WBGene00004391] and rnr-2 [WBGene00004392]
   Note: Synonyms: none
proteins: T23G5.1, C03C10.3
citations:

19. RNDR2 c (R_RNDR2_c), EC 1.17.4.1
   GDP + 2 Reduced thioredoxin -> H2O + dGDP + Oxidized thioredoxin  (cytosol)
   Genes: rnr-1 [WBGene00004391] and rnr-2 [WBGene00004392]
   Note: Synonyms: none
proteins: T23G5.1, C03C10.3
citations:

20. RXN909 261 c (R_RXN909_261_c)
   H+ + dGDP + ADP -> ATP + dGMP  (cytosol)
   Genes: guk-1 [WBGene00020190]
   Note: Synonyms: none
proteins: MONOMER909-4619
citations:

21. nucleoside-triphosphate diphosphatase (R_RXN909_3_c)
   H2O + dGTP <-> Diphosphate + dGMP  (cytosol)
   Genes: hap-1 [WBGene00001823]
   Note: Synonyms: none
proteins: ZC395.7
citations:

22. NDPK5 c (R_NDPK5_c), EC 2.7.4.6
   dGDP + ATP -> H+ + dGTP + ADP  (cytosol)
   Genes: (R05G6.5 [WBGene00019899]) or (F55A3.6 [WBGene00018851]) or (ndk-1 [WBGene00009119]) or (Y48G8AL.15 [WBGene00021692])
   Note: Synonyms: none
proteins: R05G6.5, F55A3.6, F25H2.5, Y48G8AL.15
citations:

23. NDPK8 c (R_NDPK8_c), EC 2.7.4.6
   ATP + dADP -> dATP + ADP  (cytosol)
   Genes: (R05G6.5 [WBGene00019899]) or (F55A3.6 [WBGene00018851]) or (ndk-1 [WBGene00009119]) or (Y48G8AL.15 [WBGene00021692])
   Note: Synonyms: none
proteins: R05G6.5, F55A3.6, F25H2.5, Y48G8AL.15
citations:

24. adenylate kinase (R_RXN909_187_c)
   dATP + AMP -> H+ + dADP + ADP  (cytosol)
   Genes: (F38B2.4 [WBGene00009531]) or (let-754 [WBGene00002879])
   Note: Synonyms: none
proteins: F38B2.4, C29E4.8
citations:

25. adenylate kinase (R_RXN909_186_c)
   H+ + dADP -> dAMP + dATP  (cytosol)
   Genes: (F38B2.4 [WBGene00009531]) or (let-754 [WBGene00002879])
   Note: Synonyms: none
proteins: F38B2.4, C29E4.8
citations:

26. DADA c (R_DADA_c), EC 3.5.4.4
   H2O + 2-deoxyadenosine <-> ammonia + Deoxyinosine  (cytosol)
   Genes: (adah-1 [WBGene00015551]) or (adr-2 [WBGene00000080]) or (adr-1 [WBGene00000079]) or (D2005.1 [WBGene00008397]) or (W01A8.7 [WBGene00044764])
   Note: Synonyms: none
proteins: MONOMER909-2201, T20H4.4, MONOMER909-4368, D2005.1, W01A8.7
citations:

27. DEOXYGUANPHOSPHOR RXN c (R_DEOXYGUANPHOSPHOR_RXN_c)
   Phosphate + Deoxyguanosine <-> Guanine + 2-Deoxy-D-ribose 1-phosphate  (cytosol)
   Genes: pnp-1 [WBGene00019298]
   Note: Synonyms: none
proteins: K02D7.1
citations:

28. Guanine deaminase (R_GUAD_c), EC 3.5.4.3
   H2O + Guanine -> ammonia + Xanthine  (cytosol)
   Genes: cpin-1 [WBGene00000775]
   Note: Synonyms: GAH, Guanine aminase, Guanase
proteins: F38E11.3
citations:

29. Xanthine dehydrogenase (R_XAND_c), EC 1.17.1.4
   H2O + Xanthine + Nicotinamide adenine dinucleotide <-> H+ + Urate + Nicotinamide adenine dinucleotide - reduced  (cytosol)
   Genes: xdh-1 [WBGene00010083]
   Note: Synonyms: Xanthine oxidoreductase
proteins: F55B11.1
citations:

30. Xanthine-guanine phosphoribosyltransferase (R_XPPT_c), EC 2.4.2.22, 2.4.2.8
   Xanthosine 5-phosphate + Diphosphate <-> Xanthine + 5-Phospho-alpha-D-ribose 1-diphosphate  (cytosol)
   Note: Synonyms: none
citations:

31. HXAND c (R_HXAND_c), EC 1.17.1.4
   H2O + Hypoxanthine + Nicotinamide adenine dinucleotide <-> Xanthine + H+ + Nicotinamide adenine dinucleotide - reduced  (cytosol)
   Genes: xdh-1 [WBGene00010083]
   Note: Synonyms: none
proteins: F55B11.1
citations:

32. RXN0 902 c (R_RXN0_902_c)
   H2O + Hypoxanthine <-> Xanthine + 2 H+  (cytosol)
   Note: Synonyms: none
citations:

33. PUNP7 c (R_PUNP7_c), EC 2.4.2.-, 2.4.2.1
   Phosphate + Xanthosine <-> Xanthine + alpha-D-Ribose 1-phosphate  (cytosol)
   Genes: pnp-1 [WBGene00019298]
   Note: Synonyms: none
proteins: K02D7.1
citations:

34. NTD11 c (R_NTD11_c), EC 3.1.3.5, 3.1.3.99
   H2O + IMP <-> Phosphate + Inosine  (cytosol)
   Genes: (ntfc-1 [WBGene00022201]) or (Y10G11A.1 [WBGene00012423])
   Note: Synonyms: IMP 5'-nucleotidase
proteins: MONOMER909-874, Y10G11A.1
citations:

35. Inosine kinase (R_INSK_c), EC 2.7.1.73
   ATP + Inosine -> 2 H+ + IMP + ADP  (cytosol)
   Note: Synonyms: none
citations:

36. RXN909 249 c (R_RXN909_249_c)
   Phosphate + H+ + IMP -> H2O + IDP  (cytosol)
   Genes: (uda-1 [WBGene00010697]) or (mig-23 [WBGene00003254])
   Note: Synonyms: none
proteins: K08H10.4, R07E4.4
citations:

37. RXN909 244 c (R_RXN909_244_c)
   ATP + IDP -> H+ + ITP + ADP  (cytosol)
   Genes: ndk-1 [WBGene00009119]
   Note: Synonyms: none
proteins: F25H2.5
citations:

38. RXN909 246 c (R_RXN909_246_c)
   H2O + ITP -> Diphosphate + IMP  (cytosol)
   Genes: hap-1 [WBGene00001823]
   Note: Synonyms: none
proteins: ZC395.7
citations:

39. adenylosuccinate synthetase (R_ADSS_c), EC 6.3.4.4
   L-aspartate + IMP + GTP <-> Phosphate + 2 H+ + N6-(1,2-Dicarboxyethyl)-AMP + GDP  (cytosol)
   Genes: (adss-1 [WBGene00016509]) or (adss-1 [WBGene00016509]) or (adss-1 [WBGene00016509])
   Note: Synonyms: Succinoadenylic kinosynthetase, IMP--aspartate ligase
proteins: MONOMER909-1603
citations:

40. Adenylosuccinate lyase (R_ADSL1_c)
   N6-(1,2-Dicarboxyethyl)-AMP <-> AMP + Fumarate  (cytosol)
   Genes: adsl-1 [WBGene00011064]
   Note: Synonyms: Adenylosuccinase
proteins: MONOMER909-4405
citations:

41. IMP dehydrogenase (R_IMPD_c), EC 1.1.1.205
   H2O + IMP + Nicotinamide adenine dinucleotide <-> Xanthosine 5-phosphate + H+ + Nicotinamide adenine dinucleotide - reduced  (cytosol)
   Genes: T22D1.3 [WBGene00020682]
   Note: Synonyms: Inosine monophosphate oxidoreductase, IMP oxidoreductase, Inosinate dehydrogenase, Inosinic acid dehydrogenase,                          Inosine-5'-monophosphate dehydrogenase
proteins: MONOMER909-2205
citations:

42. GMP synthetase (glutamine-hydrolysing) (R_GMPS2_c), EC 6.3.5.2
   H2O + Xanthosine 5-phosphate + L-glutamine + ATP -> Diphosphate + 3 H+ + L-glutamate + GMP + AMP  (cytosol)
   Genes: (gmps-1 [WBGene00010912]) or (gmps-1 [WBGene00010912])
   Note: Synonyms: Glutamine amidotransferase
proteins: MONOMER909-3398
citations:

43. NTD9 c (R_NTD9_c), EC 3.1.3.5
   H2O + GMP <-> Phosphate + Guanosine  (cytosol)
   Genes: (ntfc-1 [WBGene00022201]) or (Y10G11A.1 [WBGene00012423])
   Note: Synonyms: GMP 5'-nucleotidase
proteins: MONOMER909-874, Y10G11A.1
citations:

44. NTD10 c (R_NTD10_c), EC 3.1.3.5
   H2O + Xanthosine 5-phosphate <-> Phosphate + Xanthosine  (cytosol)
   Genes: (ntfc-1 [WBGene00022201]) or (Y10G11A.1 [WBGene00012423])
   Note: Synonyms: none
proteins: MONOMER909-874, Y10G11A.1
citations:

45. Guanosine-diphosphatase (R_NDP3_c), EC 3.6.1.42, 3.6.1.5, 3.6.1.6
   H2O + GDP -> Phosphate + H+ + GMP  (cytosol)
   Genes: (uda-1 [WBGene00010697]) or (mig-23 [WBGene00003254])
   Note: Synonyms: GDPase
proteins: K08H10.4, R07E4.4
citations:

46. Guanosine-diphosphatase (R_NDP3_m), EC 3.6.1.42, 3.6.1.5, 3.6.1.6
   H2O + GDP -> Phosphate + H+ + GMP  (mitochondrion)
   Genes: apy-1 [WBGene00017244]
   Note: Synonyms: GDPase
proteins: F08C6.6
citations:

47. RNTR2 c (R_RNTR2_c), EC 1.17.4.2
   GTP + Electron transfer flavoprotein reduced -> H2O + dGTP + Electron transfer flavoprotein oxidized  (cytosol)
   Note: Synonyms: none
citations:

48. RXN0 748 c (R_RXN0_748_c)
   GDP + reduced NrdH glutaredoxin-like protein -> H2O + dGDP + oxidized NrdH glutaredoxin-like protein  (cytosol)
   Note: Synonyms: none
citations:

49. NDPK1 c (R_NDPK1_c), EC 2.7.4.6
   ATP + GDP -> H+ + GTP + ADP  (cytosol)
   Genes: (R05G6.5 [WBGene00019899]) or (F55A3.6 [WBGene00018851]) or (ndk-1 [WBGene00009119]) or (Y48G8AL.15 [WBGene00021692])
   Note: Synonyms: none
proteins: R05G6.5, F55A3.6, F25H2.5, Y48G8AL.15
citations:

50. PUNP7 n (R_PUNP7_n), EC 2.4.2.-, 2.4.2.1
   Phosphate + Xanthosine <-> Xanthine + alpha-D-Ribose 1-phosphate  (nucleus)
   Genes: pnp-1 [WBGene00019298]
   Note: Synonyms: none
proteins: K02D7.1
citations:

51. PUNP5 n (R_PUNP5_n), EC 2.4.2.1, 2.4.2.15
   Phosphate + Inosine <-> alpha-D-Ribose 1-phosphate + Hypoxanthine  (nucleus)
   Genes: pnp-1 [WBGene00019298]
   Note: Synonyms: none
proteins: K02D7.1
citations:

52. DEOXYINOPHOSPHOR RXN n (R_DEOXYINOPHOSPHOR_RXN_n)
   Phosphate + Deoxyinosine <-> Hypoxanthine + 2-Deoxy-D-ribose 1-phosphate  (nucleus)
   Genes: pnp-1 [WBGene00019298]
   Note: Synonyms: none
proteins: K02D7.1
citations:

53. DEOXYADENPHOSPHOR RXN n (R_DEOXYADENPHOSPHOR_RXN_n)
   Adenine + 2-Deoxy-D-ribose 1-phosphate <-> Phosphate + 2-deoxyadenosine  (nucleus)
   Genes: pnp-1 [WBGene00019298]
   Note: Synonyms: none
proteins: K02D7.1
citations:

54. RXN909 247 n (R_RXN909_247_n)
   Phosphate + 2-deoxyadenosine -> H2O + dAMP  (nucleus)
   Genes: ntfc-1 [WBGene00022201]
   Note: Synonyms: none
proteins: MONOMER909-874
citations:

55. RXN909 248 n (R_RXN909_248_n)
   dAMP + ATP -> H+ + dADP + ADP  (nucleus)
   Genes: let-754 [WBGene00002879]
   Note: Synonyms: none
proteins: C29E4.8
citations:

56. RNDR1 n (R_RNDR1_n), EC 1.17.4.1
   H2O + dADP + Oxidized thioredoxin <-> ADP + 2 Reduced thioredoxin  (nucleus)
   Genes: rnr-1 [WBGene00004391] and rnr-2 [WBGene00004392]
   Note: Synonyms: none
proteins: T23G5.1, C03C10.3
citations:

57. RNDR2 n (R_RNDR2_n), EC 1.17.4.1
   GDP + 2 Reduced thioredoxin -> H2O + dGDP + Oxidized thioredoxin  (nucleus)
   Genes: rnr-1 [WBGene00004391] and rnr-2 [WBGene00004392]
   Note: Synonyms: none
proteins: T23G5.1, C03C10.3
citations:

58. NDPK5 n (R_NDPK5_n), EC 2.7.4.6
   dGDP + ATP -> H+ + dGTP + ADP  (nucleus)
   Genes: (R05G6.5 [WBGene00019899]) or (ndk-1 [WBGene00009119]) or (Y48G8AL.15 [WBGene00021692])
   Note: Synonyms: none
proteins: R05G6.5, F25H2.5, Y48G8AL.15
citations:

59. nucleoside-triphosphate diphosphatase (R_RXN909_3_n)
   H2O + dGTP <-> Diphosphate + dGMP  (nucleus)
   Genes: hap-1 [WBGene00001823]
   Note: Synonyms: none
proteins: ZC395.7
citations:

60. NDPK8 n (R_NDPK8_n), EC 2.7.4.6
   ATP + dADP -> dATP + ADP  (nucleus)
   Genes: (R05G6.5 [WBGene00019899]) or (ndk-1 [WBGene00009119]) or (Y48G8AL.15 [WBGene00021692])
   Note: Synonyms: none
proteins: R05G6.5, F25H2.5, Y48G8AL.15
citations:

61. adenylate kinase (R_RXN909_187_n)
   dATP + AMP -> H+ + dADP + ADP  (nucleus)
   Genes: let-754 [WBGene00002879]
   Note: Synonyms: none
proteins: C29E4.8
citations:

62. adenylate kinase (R_RXN909_186_n)
   H+ + dADP -> dAMP + dATP  (nucleus)
   Genes: let-754 [WBGene00002879]
   Note: Synonyms: none
proteins: C29E4.8
citations:

63. DADA n (R_DADA_n), EC 3.5.4.4
   H2O + 2-deoxyadenosine <-> ammonia + Deoxyinosine  (nucleus)
   Genes: (adah-1 [WBGene00015551]) or (adr-2 [WBGene00000080]) or (adr-1 [WBGene00000079])
   Note: Synonyms: none
proteins: MONOMER909-2201, T20H4.4, MONOMER909-4368
citations:

64. DEOXYGUANPHOSPHOR RXN n (R_DEOXYGUANPHOSPHOR_RXN_n)
   Phosphate + Deoxyguanosine <-> Guanine + 2-Deoxy-D-ribose 1-phosphate  (nucleus)
   Genes: pnp-1 [WBGene00019298]
   Note: Synonyms: none
proteins: K02D7.1
citations:

65. NDPK1 n (R_NDPK1_n), EC 2.7.4.6
   ATP + GDP -> H+ + GTP + ADP  (nucleus)
   Genes: (R05G6.5 [WBGene00019899]) or (ndk-1 [WBGene00009119]) or (Y48G8AL.15 [WBGene00021692])
   Note: Synonyms: none
proteins: R05G6.5, F25H2.5, Y48G8AL.15
citations:

66. NDPK1 m (R_NDPK1_m), EC 2.7.4.6
   ATP + GDP -> H+ + GTP + ADP  (mitochondrion)
   Genes: (R05G6.5 [WBGene00019899]) or (Y48G8AL.15 [WBGene00021692])
   Note: Synonyms: none
proteins: R05G6.5, Y48G8AL.15
citations:

67. Adenosine kinase (R_ADNK1_m), EC 2.7.1.20, 2.7.1.74
   ATP + Adenosine -> 2 H+ + AMP + ADP  (mitochondrion)
   Genes: adk-1 [WBGene00011128]
   Note: Synonyms: none
proteins: R07H5.8
citations:

68. RXN909 244 n (R_RXN909_244_n)
   ATP + IDP -> H+ + ITP + ADP  (nucleus)
   Genes: ndk-1 [WBGene00009119]
   Note: Synonyms: none
proteins: F25H2.5
citations:

69. RXN909 246 n (R_RXN909_246_n)
   H2O + ITP -> Diphosphate + IMP  (nucleus)
   Genes: hap-1 [WBGene00001823]
   Note: Synonyms: none
proteins: ZC395.7
citations:

70. GSNK m (R_GSNK_m), EC 2.7.1.73
   ATP + Guanosine -> 2 H+ + GMP + ADP  (mitochondrion)
   Note: Synonyms: none
citations:

71. AMP nucleosidase (R_AMP_NUCLEOSID_RXN_c)
   H2O + AMP <-> alpha-D-Ribose 5-phosphate + Adenine  (cytosol)
   Note: Synonyms: none
citations:

72. Adenosine deaminase (R_ADA_n), EC 3.5.4.4
   H2O + Adenosine -> ammonia + Inosine  (nucleus)
   Genes: (adah-1 [WBGene00015551]) or (adr-1 [WBGene00000079]) or (adr-2 [WBGene00000080])
   Note: Synonyms: Adenosine aminohydrolase
proteins: MONOMER909-2201, MONOMER909-4368, T20H4.4
citations:

73. RNTR1 c (R_RNTR1_c), EC 1.17.4.2
   ATP + Electron transfer flavoprotein reduced -> H2O + dATP + Electron transfer flavoprotein oxidized  (cytosol)
   Note: Synonyms: none
citations:

74. AMP deaminase (R_AMPDA_c), EC 3.5.4.17, 3.5.4.6
   H2O + AMP -> ammonia + IMP  (cytosol)
   Genes: ampd-1 [WBGene00016415]
   Note: Synonyms: AMP aminohydrolase, 5-AMP deaminase, Adenylate deaminase, Adenylic acid deaminase, AMP aminase, Myoadenylate deaminase
proteins: MONOMER909-3782
citations:

75. Guanylate cyclase (R_GUACYC_c), EC 4.6.1.1, 4.6.1.2
   GTP <-> Diphosphate + 3,5-Cyclic GMP  (cytosol)
   Genes: (gcy-28 [WBGene00020131]) or (gcy-1 [WBGene00001528]) or (gcy-36 [WBGene00001556]) or (gcy-32 [WBGene00001552]) or (gcy-34 [WBGene00001554]) or (gcy-33 [WBGene00001553]) or (gcy-18 [WBGene00001543]) or (gcy-8 [WBGene00001535]) or (gcy-23 [WBGene00001548]) or (gcy-37 [WBGene00001557]) or (gcy-12 [WBGene00001538]) or (gcy-35 [WBGene00001555])
   Note: Synonyms: Guanyl cyclase, Guanylyl cyclase
proteins: MONOMER909-4583, AH6.1, C46E1.2, C06B3.8, M04G12.3, F57F5.2, ZK896.8, C49H3.1, T26C12.4, C54E4.3, F08B1.2, T04D3.4
citations:

76. RNDR1 m (R_RNDR1_m), EC 1.17.4.1
   H2O + dADP + Oxidized thioredoxin <-> ADP + 2 Reduced thioredoxin  (mitochondrion)
   Genes: rnr-1 [WBGene00004391] and rnr-2 [WBGene00004392]
   Note: Synonyms: none
proteins: T23G5.1, C03C10.3
citations:

77. RNDR2 m (R_RNDR2_m), EC 1.17.4.1
   GDP + 2 Reduced thioredoxin -> H2O + dGDP + Oxidized thioredoxin  (mitochondrion)
   Genes: rnr-1 [WBGene00004391] and rnr-2 [WBGene00004392]
   Note: Synonyms: none
proteins: T23G5.1, C03C10.3
citations:

78. RXN909 261 m (R_RXN909_261_m)
   H+ + dGDP + ADP -> ATP + dGMP  (mitochondrion)
   Genes: guk-1 [WBGene00020190]
   Note: Synonyms: none
proteins: MONOMER909-4619
citations:

79. NDPK5 m (R_NDPK5_m), EC 2.7.4.6
   dGDP + ATP -> H+ + dGTP + ADP  (mitochondrion)
   Genes: (R05G6.5 [WBGene00019899]) or (Y48G8AL.15 [WBGene00021692])
   Note: Synonyms: none
proteins: R05G6.5, Y48G8AL.15
citations:

80. adenylate kinase (R_RXN909_187_m)
   dATP + AMP -> H+ + dADP + ADP  (mitochondrion)
   Genes: (ZK673.2 [WBGene00014058]) or (F38B2.4 [WBGene00009531]) or (let-754 [WBGene00002879])
   Note: Synonyms: none
proteins: ZK673.2, F38B2.4, C29E4.8
citations:

81. NDPK8 m (R_NDPK8_m), EC 2.7.4.6
   ATP + dADP -> dATP + ADP  (mitochondrion)
   Genes: (R05G6.5 [WBGene00019899]) or (Y48G8AL.15 [WBGene00021692])
   Note: Synonyms: none
proteins: R05G6.5, Y48G8AL.15
citations:

82. adenylate kinase (R_RXN909_186_m)
   H+ + dADP -> dAMP + dATP  (mitochondrion)
   Genes: (ZK673.2 [WBGene00014058]) or (F38B2.4 [WBGene00009531]) or (let-754 [WBGene00002879])
   Note: Synonyms: none
proteins: ZK673.2, F38B2.4, C29E4.8
citations:

83. RXN909 248 m (R_RXN909_248_m)
   dAMP + ATP -> H+ + dADP + ADP  (mitochondrion)
   Genes: (ZK673.2 [WBGene00014058]) or (F38B2.4 [WBGene00009531]) or (let-754 [WBGene00002879])
   Note: Synonyms: none
proteins: ZK673.2, F38B2.4, C29E4.8
citations: